# Cardiolipin Biosynthesis CL(i-12:0/a-15:0/a-15:0/i-22:0)[rac] (SMP0591799)

Organism: Rattus norvegicus
Category: Metabolite Pathway / Metabolic
Propagated by homology from SMP0362621

## Summary
Cardiolipin (CL) is an important component of the inner mitochondrial membrane where it constitutes about 20% of the total lipid composition. It is essential for the optimal function of numerous enzymes that are involved in mitochondrial energy metabolism (Wikipedia). Cardiolipin biosynthesis occurs mainly in the mitochondria, but there also exists an alternative synthesis route for CDP-diacylglycerol that takes place in the endoplasmic reticulum. This second route may supplement this pathway. All membrane-localized enzymes are coloured dark green in the image. First, dihydroxyacetone phosphate (or glycerone phosphate) from glycolysis is used by the cytosolic enzyme glycerol-3-phosphate dehydrogenase [NAD(+)] to synthesize sn-glycerol 3-phosphate. Second, the mitochondrial outer membrane enzyme glycerol-3-phosphate acyltransferase esterifies an acyl-group to the sn-1 position of sn-glycerol 3-phosphate to form 1-acyl-sn-glycerol 3-phosphate (lysophosphatidic acid or LPA). Third, the enzyme 1-acyl-sn-glycerol-3-phosphate acyltransferase converts LPA into phosphatidic acid (PA or 1,2-diacyl-sn-glycerol 3-phosphate) by esterifying an acyl-group to the sn-2 position of the glycerol backbone. PA is then transferred to the inner mitochondrial membrane to continue cardiolipin synthesis. Fourth, magnesium-dependent phosphatidate cytidylyltransferase catalyzes the conversion of PA into CDP-diacylglycerol. Fifth, CDP-diacylglycerol--glycerol-3-phosphate 3-phosphatidyltransferase synthesizes phosphatidylglycerophosphate (PGP). Sixth, phosphatidylglycerophosphatase and protein-tyrosine phosphatase dephosphorylates PGP to form phosphatidylglycerol (PG). Last, cardiolipin synthase catalyzes the synthesis of cardiolipin by transferring a phosphatidyl group from a second CDP-diacylglycerol to PG. It requires a divalent metal cation cofactor.

## References
PMID 15057822, PMID 22673903, PMID 15489334, PMID 15632090